Folate biosynthesis in Fusobacterium ulcerans
Subsystem of 861.5 (emmamglass/PATHGENN), a genome-scale metabolic model of Fusobacterium ulcerans. It holds 13 reactions and 13 genes.
The model file names no subsystems; reactions are grouped by the subsystem or pathway that their identifiers have in BiGG, VMH, KEGG or MetaCyc, so a group may be only a fragment of its pathway.
The model names genes by KEGG entries, such as spl:Spea_4120. These are probably homologs, not this organism's own genes.

reaction | equation | compartment | EC | gene rule | PMID
Molybdenum Cofactor Biosynthesis Protein 1 | GTP + H2O -> 8-amino-2,12,12-trihydroxy-4,4a,5a,6,9,10,11,11a,12,12a-decahydro-[1,3,2]dioxaphosphinino[4',5':5,6]pyrano[3,2-g]pteridine 2-oxide + PPi + H+ | cytosol | 4.1.99.18 | spl:Spea_4120 or psor:RSJ16_11110 or ful:C4N20_15340 or mtuh:I917_06110 or ful:C4N20_08045 | -
Gtp 8,9-Hydrolase | H2O + GTP -> Formamidopyrimidine nucleoside triphosphate + H+ | cytosol | 3.5.4.16 | ful:C4N20_06915 or ful:C4N20_09500 | -
Formamidopyrimidine Nucleoside Triphosphate Amidohydrolase | H2O + Formamidopyrimidine nucleoside triphosphate <-> 2,5-Diaminopyrimidine nucleoside triphosphate + Formate + H+ | cytosol | 3.5.4.16 | ful:C4N20_06915 or ful:C4N20_09500 | -
2,5-Diaminopyrimidine Nucleoside Triphosphate Mutase | 2,5-Diaminopyrimidine nucleoside triphosphate <-> 2,5-Diamino-6-(5'-triphosphoryl-3',4'-trihydroxy-2'-oxopentyl)- amino-4-oxopyrimidine | cytosol | 3.5.4.16 | ful:C4N20_06915 or ful:C4N20_09500 | -
2-Amino-4-Hydroxy-6-(Erythro-1,2,3-Trihydroxypropyl) Dihydropteridine Triphosphate Hydrolase | 2,5-Diamino-6-(5'-triphosphoryl-3',4'-trihydroxy-2'-oxopentyl)- amino-4-oxopyrimidine -> H2O + 7,8-Dihydroneopterin 3'-triphosphate | cytosol | 3.5.4.16 | ful:C4N20_06915 or ful:C4N20_09500 | -
2-Amino-4-Hydroxy-6-(Erythro-1,2,3-Trihydroxypropyl) Dihydropteridine Triphosphate Lyase | 7,8-Dihydroneopterin 3'-triphosphate <-> 6-Pyruvoyltetrahydropterin + Triphosphate | cytosol | 4.2.3.12 | pef:A7E78_06910 | -
7,8-Dihydroneopterin 3'-Triphosphate Acetaldehyde-Lyase (6-Carboxy-5,6,7,8-Tetrahydropterin And Triphosphate-Forming) | H2O + 7,8-Dihydroneopterin 3'-triphosphate <-> 2-amino-4-oxo-3,4,5,6,7,8-hexahydropteridine-6-carboxylate + H+ + Acetaldehyde + Triphosphate | cytosol | 4.1.2.50 | pef:A7E78_06910 | -
2-Amino-4-Hydroxy-6-(Erythro-1,2,3-Trihydroxypropyl) Dihydropteridine Triphosphate Phosphohydrolase (Alkaline Optimum) | 3 H2O + 7,8-Dihydroneopterin 3'-triphosphate -> 3 Phosphate + 2 H+ + Dihydroneopterin | cytosol | 3.1.3.1 | ful:C4N20_06395 | -
Dihydroneopterin Aldolase | Dihydroneopterin <-> Glycolaldehyde + 6-hydroxymethyl dihydropterin | cytosol | 4.1.2.25 | ful:C4N20_09505 | -
2-amino-4-hydroxy-6-hydroxymethyldihydropteridine diphosphokinase | 6-hydroxymethyl dihydropterin + ATP <-> 2-Amino-4-hydroxy-6-hydroxymethyl-7-8-dihydropteridinediphosphate + AMP + 2 H+ | cytosol | 2.7.6.3 | ful:C4N20_09505 | -
(2-amino-4-hydroxy-7,8-dihydropteridin-6-yl)methyl-diphosphate:4-aminobenzoate 2-amino-4-hydroxydihydropteridine-6-methenyltransferase | ABEE + 2-Amino-4-hydroxy-6-hydroxymethyl-7-8-dihydropteridinediphosphate -> PPi + Dihydropteroate | cytosol | 2.5.1.15 | ful:C4N20_09520 | -
7,8-dihydrofolate synthetase | Dihydropteroate + ATP + L-Glutamate -> Dihydrofolate + ADP + Phosphate + H+ | cytosol | 6.3.2.12, 6.3.2.17 | aoc:Aocu_06810 or ful:C4N20_15270 | -
2-Amino-4-hydroxy-6-hydroxymethyl-7,8-dihydropteridine:4- | ABEE + 6-hydroxymethyl dihydropterin <-> H2O + Dihydropteroate | cytosol | 2.5.1.15 | ful:C4N20_09520 | -